De Novo Triacylglycerol Biosynthesis TG(15:0/24:1(15Z)/15:0) (SMP0151583, PW153252)

Organism: Bos taurus
Category: Metabolite Pathway / Metabolic
Propagated by homology from SMP0017278

Summary:
A triglyceride (TG, triacylglycerol, TAG, or triacylglyceride) is an ester derived from glycerol and three fatty acids. Triglycerides are the main constituents of body fat in humans and other animals, as well as vegetable fat. They are also present in the blood to enable the bidirectional transference of adipose fat and blood glucose from the liver, and are a major component of human skin oils. (Wikipedia) De novo biosynthesis of triglycerides is also known as the phosphatidic acid pathway, and it is mainly associated with the liver and adipose tissue. All membrane-localized enzymes are coloured dark green in the image. First, dihydroxyacetone phosphate (or glycerone phosphate) from glycolysis is used by the cytosolic enzyme glycerol-3-phosphate dehydrogenase [NAD(+)] to synthesize sn-glycerol 3-phosphate. Second, the mitochondrial outer membrane enzyme glycerol-3-phosphate acyltransferase esterifies an acyl-group to the sn-1 position of sn-glycerol 3-phosphate to form 1-acyl-sn-glycerol 3-phosphate (lysophosphatidic acid or LPA). The next three steps are localized to the endoplasmic reticulum membrane. The enzyme 1-acyl-sn-glycerol-3-phosphate acyltransferase converts LPA into phosphatidic acid (1,2-diacyl-sn-glycerol 3-phosphate) by esterifying an acyl-group to the sn-2 position of the glycerol backbone. Next, magnesium-dependent phosphatidate phosphatase catalyzes the conversion of phosphatidic acid into diacylglycerol. Last, the enzyme diacylglycerol O-acyltransferase synthesizes triacylglycerol from diacylglycerol and a fatty acyl-CoA.

Reactions among these elements:
1. Dihydroxyacetone phosphate + NADH => Glycerol 3-phosphate + NAD; catalysed by Glycerol-3-phosphate dehydrogenase [NAD(+)], cytoplasmic (GPD1)
2. Pentadecanoyl-CoA + Glycerol 3-phosphate => Coenzyme A + LysoPA(15:0/0:0); catalysed by Glycerol-3-phosphate acyltransferase (GNPAT), glycerol-3-phosphate acyltransferase
3. LysoPA(15:0/0:0) + Nervonoyl-CoA => Coenzyme A + PA(15:0/24:1(15Z)); catalysed by 1-Acyl-sn-glycerol-3-phosphate acyltransferase (AGPAT1)
4. PA(15:0/24:1(15Z)) + Water => DG(15:0/24:1(15Z)/0:0) + Phosphate; catalysed by Phosphatidate phosphatase
5. DG(15:0/24:1(15Z)/0:0) + Pentadecanoyl-CoA => TG(15:0/24:1(15Z)/15:0) + Coenzyme A; catalysed by Diacylglycerol O-acyltransferase

Proteins:
Glycerol-3-phosphate dehydrogenase [NAD(+)], cytoplasmic (GPD1, Q5EA88)

Metabolites:
Coenzyme A; DG(15:0/24:1(15Z)/0:0); Dihydroxyacetone phosphate; Glycerol 3-phosphate; Hydrogen Ion; LysoPA(15:0/0:0); NAD; NADH; Nervonoyl-CoA; PA(15:0/24:1(15Z)); Pentadecanoyl-CoA; Phosphate; TG(15:0/24:1(15Z)/15:0); Water

References:
PMID 16305752, PMID 16276094, PMID 11860120, PMID 19393038, PMID 11827942, PMID 12077321